# Biosynthesis of secondary metabolites - Mycoplasmopsis canis LV
KEGG pathway mcas01110
Organism: Mycoplasmopsis canis LV (Prokaryotes > Bacteria > Mycoplasmatota > Mycoplasmopsis)
Projected from a reference pathway through KEGG orthologs, so not all of it need apply to this organism.
Class: Pathway map

Reactions:
- Glycine <=> L-Serine. 5,10-Methylenetetrahydrofolate + Glycine + H2O <=> Tetrahydrofolate + L-Serine (R00945, EC 2.1.2.1). Catalysed by glycine hydroxymethyltransferase: glyA (AAW50_00865).
- Glycine <=> Ammonia. Glycine + Tetrahydrofolate + NAD+ <=> 5,10-Methylenetetrahydrofolate + Ammonia + CO2 + NADH + H+ (R01221, EC 1.4.1.27). Catalysed by dihydrolipoyl dehydrogenase: AAW50_01890.
- 5-Amino-6-(5'-phospho-D-ribitylamino)uracil <=> 5-Amino-6-(1-D-ribitylamino)uracil. 5-Amino-6-(5'-phospho-D-ribitylamino)uracil + H2O <=> 5-Amino-6-(1-D-ribitylamino)uracil + Orthophosphate (R07280, EC 3.1.3.104). Catalysed by 5-amino-6-(5-phospho-D-ribitylamino)uracil phosphatase: AAW50_00180.
- Riboflavin <=> FMN. ATP + Riboflavin <=> ADP + FMN (R00549, EC 2.7.1.26). Catalysed by riboflavin kinase / FMN adenylyltransferase: AAW50_02730.
- FMN <=> FAD. ATP + FMN <=> Diphosphate + FAD (R00161, EC 2.7.7.2). Catalysed by riboflavin kinase / FMN adenylyltransferase: AAW50_02730.
- Anthraniloyl-CoA <=> 2-Methylquinolin-4-ol. Anthraniloyl-CoA + 2 Malonyl-CoA <=> 2-Methylquinolin-4-ol + 3 CO2 + 3 CoA (R12049, EC 2.3.1.-). Catalysed by acyl carrier protein: AAW50_02770.
- L-Methionine <=> S-Adenosyl-L-methionine. Orthophosphate + Diphosphate + S-Adenosyl-L-methionine <=> ATP + L-Methionine + H2O (R00177, EC 2.5.1.6). Catalysed by S-adenosylmethionine synthetase: AAW50_02320.
- Acetaldehyde <=> Acetate. Acetaldehyde + NAD+ + H2O <=> Acetate + NADH + H+ (R00710, EC 1.2.1.3). Catalysed by aldehyde dehydrogenase (NAD+): AAW50_02500.
- Phosphoenolpyruvate + Glycerone <=> Pyruvate + Glycerone phosphate (R01012, EC 2.7.1.121). Catalysed by phosphoenolpyruvate---glycerone phosphotransferase subunit DhaK: AAW50_00305.
- Pyruvate <=> Phosphoenolpyruvate. ATP + Pyruvate <=> ADP + Phosphoenolpyruvate (R00200, EC 2.7.1.40). Catalysed by pyruvate kinase: AAW50_03135.
- Pyruvate <=> Acetyl-CoA. Pyruvate + CoA + NAD+ <=> Acetyl-CoA + CO2 + NADH + H+ (R00209, EC 1.2.1.104). Catalysed by dihydrolipoyl dehydrogenase: AAW50_01890.
- 2-Oxoglutarate <=> Succinyl-CoA. 2-Oxoglutarate + CoA + NAD+ <=> Succinyl-CoA + CO2 + NADH + H+ (R08549, EC 1.2.1.105). Catalysed by dihydrolipoyl dehydrogenase: AAW50_01890.
- 3-Phospho-D-glycerate <=> 3-Phospho-D-glyceroyl phosphate. ATP + 3-Phospho-D-glycerate <=> ADP + 3-Phospho-D-glyceroyl phosphate (R01512, EC 2.7.2.3). Catalysed by phosphoglycerate kinase: AAW50_00500.
- 2-Phospho-D-glycerate <=> Phosphoenolpyruvate. 2-Phospho-D-glycerate <=> Phosphoenolpyruvate + H2O (R00658, EC 4.2.1.11). Catalysed by enolase 1/2/3: AAW50_00145.
- 2-Phospho-D-glycerate <=> 3-Phospho-D-glycerate (R01518, EC 5.4.2.12). Catalysed by 2,3-bisphosphoglycerate-independent phosphoglycerate mutase: AAW50_01280.
- ATP + Glycerol <=> ADP + sn-Glycerol 3-phosphate (R00847, EC 2.7.1.30). Catalysed by glycerol kinase: glpK (AAW50_00315).
- Links D-Glyceraldehyde and D-Glycerate. D-Glyceraldehyde + NAD+ + H2O <=> D-Glycerate + NADH + H+ (R01752, EC 1.2.1.3). Catalysed by aldehyde dehydrogenase (NAD+): AAW50_02500.
- Phosphatidate <=> CDP-diacylglycerol. CTP + Phosphatidate <=> Diphosphate + CDP-diacylglycerol (R01799, EC 2.7.7.41). Catalysed by phosphatidate cytidylyltransferase: AAW50_00150.
- Phosphatidate <=> 1-Acyl-sn-glycerol 3-phosphate. Phosphatidate + CoA <=> 1-Acyl-sn-glycerol 3-phosphate + Acyl-CoA (R02241, EC 2.3.1.51). Catalysed by 1-acyl-sn-glycerol-3-phosphate acyltransferase: AAW50_00235.
- sn-Glycerol 3-phosphate <=> Glycerone phosphate. sn-Glycerol 3-phosphate + NAD+ <=> Glycerone phosphate + NADH + H+ (R00842, EC 1.1.1.94). Catalysed by glycerol-3-phosphate dehydrogenase (NAD(P)+): AAW50_02810.
- sn-Glycerol 3-phosphate <=> Glycerone phosphate. sn-Glycerol 3-phosphate + NADP+ <=> Glycerone phosphate + NADPH + H+ (R00844, EC 1.1.1.94). Catalysed by glycerol-3-phosphate dehydrogenase (NAD(P)+): AAW50_02810.
- sn-Glycerol 3-phosphate <=> Glycerone phosphate. sn-Glycerol 3-phosphate + Oxygen <=> Glycerone phosphate + Hydrogen peroxide (R00846, EC 1.1.3.21). Catalysed by glycerol-3-phosphate oxidase: AAW50_00320.
- sn-Glycerol 3-phosphate <=> 1-Acyl-sn-glycerol 3-phosphate. Acyl phosphate + sn-Glycerol 3-phosphate <=> 1-Acyl-sn-glycerol 3-phosphate + Orthophosphate (R12241, EC 2.3.1.275). Catalysed by acyl phosphate:glycerol-3-phosphate acyltransferase: AAW50_00105.
- D-Ribulose 5-phosphate <=> D-Xylulose 5-phosphate (R01529, EC 5.1.3.1). Catalysed by ribulose-phosphate 3-epimerase: AAW50_02765.
- D-Fructose 6-phosphate <=> D-Fructose 1,6-bisphosphate. ATP + D-Fructose 6-phosphate <=> ADP + D-Fructose 1,6-bisphosphate (R00756, EC 2.7.1.11). Catalysed by 6-phosphofructokinase 1: AAW50_00205.
- D-Fructose 1,6-bisphosphate <=> Glycerone phosphate + D-Glyceraldehyde 3-phosphate (R01068, EC 4.1.2.13). Catalysed by fructose-bisphosphate aldolase, class II: AAW50_02045.
- D-Glyceraldehyde 3-phosphate <=> Glycerone phosphate (R01015, EC 5.3.1.1). Catalysed by triosephosphate isomerase (TIM): AAW50_00280.
- D-Glyceraldehyde 3-phosphate <=> 3-Phospho-D-glyceroyl phosphate. D-Glyceraldehyde 3-phosphate + Orthophosphate + NAD+ <=> 3-Phospho-D-glyceroyl phosphate + NADH + H+ (R01061, EC 1.2.1.12). Catalysed by glyceraldehyde 3-phosphate dehydrogenase (phosphorylating): AAW50_00555.
- D-Ribose 5-phosphate <=> 5-Phospho-alpha-D-ribose 1-diphosphate. ATP + D-Ribose 5-phosphate <=> AMP + 5-Phospho-alpha-D-ribose 1-diphosphate (R01049, EC 2.7.6.1). Catalysed by ribose-phosphate pyrophosphokinase: AAW50_03150.
- D-Ribose 5-phosphate <=> D-Ribulose 5-phosphate (R01056, EC 5.3.1.6). Catalysed by ribose 5-phosphate isomerase B: AAW50_01490.
- 2-Oxoadipate <=> Glutaryl-CoA. 2-Oxoadipate + CoA + NAD+ <=> Glutaryl-CoA + CO2 + NADH + H+ (R01933, EC 1.2.1.-). Catalysed by dihydrolipoyl dehydrogenase: AAW50_01890.
- alpha-D-Glucose 6-phosphate <=> beta-D-Glucose 6-phosphate (R02739, EC 5.3.1.9). Catalysed by glucose-6-phosphate isomerase: AAW50_00225, AAW50_00790.
- alpha-D-Glucose 6-phosphate <=> beta-D-Fructose 6-phosphate (R02740, EC 5.3.1.9). Catalysed by glucose-6-phosphate isomerase: AAW50_00225, AAW50_00790.
- alpha-D-Glucose 6-phosphate <=> D-Fructose 6-phosphate (R13199, EC 5.3.1.9). Catalysed by glucose-6-phosphate isomerase: AAW50_00225, AAW50_00790.
- D-Glucose 6-phosphate <=> D-Glucose. ATP + D-Glucose <=> ADP + D-Glucose 6-phosphate (R00299, EC 2.7.1.2). Catalysed by glucokinase: AAW50_02605.
- D-Glucose 6-phosphate <=> D-Fructose 6-phosphate (R00771, EC 5.3.1.9). Catalysed by glucose-6-phosphate isomerase: AAW50_00225, AAW50_00790.
- Starch <=> D-Glucose 1-phosphate. Starch + Orthophosphate <=> Amylose + D-Glucose 1-phosphate (R02111, EC 2.4.1.1). Catalysed by pullulanase: AAW50_02495.
- Starch <=> Maltose + Dextrin. Starch <=> Dextrin + Maltose (R02112, EC 3.2.1.1). Catalysed by alpha-amylase: AAW50_02520, AAW50_02565.
- Maltodextrin <=> Maltose. Maltodextrin + H2O <=> Maltose (R11262, EC 3.2.1.1). Catalysed by alpha-amylase: AAW50_02520, AAW50_02565.
- AMP <=> ADP. ATP + AMP <=> 2 ADP (R00127, EC 2.7.4.3). Catalysed by adenylate kinase: AAW50_02685.
- Xanthosine 5'-phosphate <=> Xanthine. Xanthosine 5'-phosphate + Diphosphate <=> Xanthine + 5-Phospho-alpha-D-ribose 1-diphosphate (R02142, EC 2.4.2.8). Catalysed by hypoxanthine phosphoribosyltransferase: AAW50_03030.
- Xanthosine <=> Xanthine. Xanthosine + Orthophosphate <=> Xanthine + alpha-D-Ribose 1-phosphate (R02297, EC 2.4.2.1). Catalysed by purine-nucleoside phosphorylase: AAW50_01720.
- L-Asparagine <=> L-Aspartate. ATP + L-Aspartate + Ammonia <=> AMP + Diphosphate + L-Asparagine (R00483, EC 6.3.1.1). Catalysed by aspartate--ammonia ligase: AAW50_02355.
- beta-D-Glucose <=> beta-D-Glucose 6-phosphate. ATP + beta-D-Glucose <=> ADP + beta-D-Glucose 6-phosphate (R01600, EC 2.7.1.2). Catalysed by glucokinase: AAW50_02605.
- Apo-[acyl-carrier protein] <=> Acyl-carrier protein. CoA + Apo-[acyl-carrier protein] <=> Adenosine 3',5'-bisphosphate + Acyl-carrier protein (R01625, EC 2.7.8.7). Catalysed by holo-[acyl-carrier protein] synthase: AAW50_00230.
- alpha-D-Glucose <=> alpha-D-Glucose 6-phosphate. ATP + alpha-D-Glucose <=> ADP + alpha-D-Glucose 6-phosphate (R01786, EC 2.7.1.2). Catalysed by glucokinase: AAW50_02605.
- Enzyme N6-(dihydrolipoyl)lysine + NAD+ <=> Enzyme N6-(lipoyl)lysine + NADH + H+ (R07618, EC 1.8.1.4). Catalysed by dihydrolipoyl dehydrogenase: AAW50_01890.

Other genes on the map:
- AAW50_02120: phosphate acyltransferase [K03621; EC 2.3.1.274]
